KBase model GCF_000759475.1: Propanoate metabolism
Organism: Pantoea rwandensis
8 reactions and 7 genes.
The model file names no subsystems; reactions are grouped by the subsystem or pathway that their identifiers have in BiGG, VMH, KEGG or MetaCyc, so a group may be only a fragment of its pathway.

1. 2-Methyl-3-oxopropanoate:NAD+ oxidoreductase (CoA-propanoylating) (rxn00671_c0), EC 1.2.1.27
   NAD + CoA + 3-Oxo-2-methylpropanoate <-> NADH + CO2 + Propionyl-CoA  (cytosol)
   Genes: LH22_RS03620
   KEGG R00922

2. propanoyl-CoA:formate C-propanoyltransferase (rxn04794_c0), EC 2.3.1.-, 2.3.1.54
   CoA + 2-Oxobutyrate <-> Formate + Propionyl-CoA  (cytosol)
   Genes: LH22_RS07490 and LH22_RS15155
   KEGG R06987

3. propanoyl-CoA:phosphate propanoyltransferase (rxn00670_c0), EC 2.3.1.-, 2.3.1.222, 2.3.1.8
   Phosphate + Propionyl-CoA <-> CoA + Propionyl phosphate  (cytosol)
   Genes: LH22_RS08690
   KEGG R00921

4. ATP:propanoate phosphotransferase (rxn00985_c0), EC 2.7.2.1, 2.7.2.15
   ATP + Propionate <-> ADP + Propionyl phosphate  (cytosol)
   Genes: LH22_RS08695
   KEGG R01353

5. Propanoate:CoA ligase (ADP-forming) (rxn00669_c0), EC 6.2.1.13
   ATP + CoA + Propionate <-> ADP + Phosphate + Propionyl-CoA  (cytosol)
   Genes: LH22_RS00515
   KEGG R00920

6. glycerone-phosphate phosphate-lyase (methylglyoxal-forming) (rxn00748_c0), EC 4.2.3.3
   Glycerone-phosphate -> Phosphate + 2-Oxopropanal  (cytosol)
   Genes: LH22_RS14890
   KEGG R01016

7. ATP:propanoate adenylyltransferase (rxn00986_c0), EC 6.2.1.1, 6.2.1.17
   PPi + Propionyladenylate -> ATP + Propionate  (cytosol)
   Genes: LH22_RS00515
   KEGG R01354

8. Propionyladenylate:CoA propionyltransferase (rxn00675_c0), EC 6.2.1.1, 6.2.1.17
   CoA + Propionyladenylate -> AMP + H+ + Propionyl-CoA  (cytosol)
   Genes: LH22_RS00515
   KEGG R00926

Genes: LH22_RS03620, LH22_RS07490, LH22_RS15155, LH22_RS14890, LH22_RS08690, LH22_RS00515, LH22_RS08695